Transport, Outer Membrane Porin in an organism or community that the file does not name
Subsystem of 1350_or_mb1_mdr_rdr_dp_mb2_lib_bz_fix (JorgeAEP/JorgeEspejel_MasterThesis), a genome-scale metabolic model of an organism or community that the file does not name. It holds 81 reactions and 1 gene.
The model file names no subsystems; reactions are grouped by the subsystem or pathway that their identifiers have in BiGG, VMH, KEGG or MetaCyc, so a group may be only a fragment of its pathway.

reaction | equation | compartment | EC | gene rule | PMID
Dihydroxyphenylacetaldehyde transport via diffusion (extracellular to periplasm) | 3,4-Dihydroxyphenylacetaldehyde [extracellular space] ⇌ 3,4-Dihydroxyphenylacetaldehyde [periplasm] | several | - | - | -
LalaDgluMdapDala (pentapeptide) transport via diffusion (extracellular to periplasm) | L-alanine-D-glutamate-meso-2,6-diaminoheptanedioate-D-alanine [extracellular space] ⇌ L-alanine-D-glutamate-meso-2,6-diaminoheptanedioate-D-alanine [periplasm] | several | - | - | -
4-aminobutyrate transport via diffusion (extracellular to periplasm) | 4-Aminobutanoate [extracellular space] ⇌ 4-Aminobutanoate [periplasm] | several | - | - | -
N-Acetyl-D-glucosamine transport via diffusion (extracellular to periplasm) | N-Acetyl-D-glucosamine [extracellular space] ⇌ N-Acetyl-D-glucosamine [periplasm] | several | - | - | -
Acetate transport via diffusion (extracellular to periplasm) | Acetate [extracellular space] ⇌ Acetate [periplasm] | several | - | - | -
Adenine transport via diffusion (extracellular to periplasm) | Adenine [extracellular space] ⇌ Adenine [periplasm] | several | - | - | -
AEP transport via diffusion extracellular to periplasm | 2-Aminoethylphosphonate [extracellular space] ⇌ 2-Aminoethylphosphonate [periplasm] | several | - | - | -
Agmatine transport via diffusion (extracellular to periplasm) | Agmatine [extracellular space] ⇌ Agmatine [periplasm] | several | - | - | -
L-alanine transport via diffusion (extracellular to periplasm) | L-Alanine [extracellular space] ⇌ L-Alanine [periplasm] | several | - | - | -
AMP transport via diffusion (extracellular to periplasm) | AMP [extracellular space] ⇌ AMP [periplasm] | several | - | - | -
L-arginine transport via diffusion (extracellular to periplasm) | L-Arginine [extracellular space] ⇌ L-Arginine [periplasm] | several | - | - | -
L-aspartate transport via diffusion (extracellular to periplasm) | L-Aspartate [extracellular space] ⇌ L-Aspartate [periplasm] | several | - | - | -
Beta-alanine transport via diffusion (extracellular to periplasm) | Beta-Alanine [extracellular space] ⇌ Beta-Alanine [periplasm] | several | - | - | -
Butyrate transport via diffusion (extracellular to periplasm) | Butyrate (n-C4:0) [extracellular space] ⇌ Butyrate (n-C4:0) [periplasm] | several | - | - | -
Chitobiose transport via diffusion (extracellular to periplasm) | N,N'-diacetylchitobiose [extracellular space] ⇌ N,N'-diacetylchitobiose [periplasm] | several | - | - | -
Citrate transport via diffusion (extracellular to periplasm) | Citrate [extracellular space] ⇌ Citrate [periplasm] | several | - | - | -
Cellobiose transport transport via diffusion extracellular to periplasm | Cellobiose [extracellular space] ⇌ Cellobiose [periplasm] | several | - | - | -
CMP transport via diffusion (extracellular to periplasm) | CMP [extracellular space] ⇌ CMP [periplasm] | several | - | - | -
CO2 transport via diffusion (extracellular to periplasm) | CO2 [extracellular space] ⇌ CO2 [periplasm] | several | - | none (spontaneous) | -
Cyanide transport via diffusion (extracellular to periplasm) | Hydrogen cyanide [extracellular space] ⇌ Hydrogen cyanide [periplasm] | several | - | - | -
Cytidine transport via diffusion (extracellular to periplasm) | Cytidine [extracellular space] ⇌ Cytidine [periplasm] | several | - | - | -
DAMP transport via diffusion (extracellular to periplasm) | DAMP [extracellular space] ⇌ DAMP [periplasm] | several | - | - | -
D-arabinose transport via diffusion (extracellular to periplasm) | D Arabinose [extracellular space] ⇌ D Arabinose [periplasm] | several | - | - | -
Decanoate transport via diffusion (extracellular to periplasm) | Decanoate (n-C10:0) [extracellular space] ⇌ Decanoate (n-C10:0) [periplasm] | several | - | - | -
DCMP transport via diffusion (extracellular to periplasm) | DCMP [extracellular space] ⇌ DCMP [periplasm] | several | - | - | -
DGMP transport via diffusion (extracellular to periplasm) | DGMP [extracellular space] ⇌ DGMP [periplasm] | several | - | - | -
Deoxyguanosine transport via diffusion (extracellular to periplasm) | Deoxyguanosine [extracellular space] ⇌ Deoxyguanosine [periplasm] | several | - | - | -
DIMP transport via diffusion (extracellular to periplasm) | DIMP C10H12N4O7P [extracellular space] ⇌ DIMP C10H12N4O7P [periplasm] | several | - | - | -
Deoxyinosine transport via diffusion (extracellular to periplasm) | Deoxyinosine [extracellular space] ⇌ Deoxyinosine [periplasm] | several | - | - | -
Dopamine transport via diffusion (extracellular to periplasm) | Dopamine [extracellular space] ⇌ Dopamine [periplasm] | several | - | - | -
D-serine transport via diffusion (extracellular to periplasm) | D-Serine [extracellular space] ⇌ D-Serine [periplasm] | several | - | - | -
DTMP transport via diffusion (extracellular to periplasm) | DTMP [extracellular space] ⇌ DTMP [periplasm] | several | - | - | -
DUMP transport via diffusion (extracellular to periplasm) | DUMP [extracellular space] ⇌ DUMP [periplasm] | several | - | - | -
Ethanolamine transport via diffusion (extracellular) | Ethanolamine [extracellular space] ⇌ Ethanolamine [periplasm] | several | - | - | -
D-fructose transport via diffusion (extracellular to periplasm) | D-Fructose [extracellular space] ⇌ D-Fructose [periplasm] | several | - | - | -
Glycero-3-phosphocholine transport via diffusion (extracellular to periplasm) | Sn-Glycero-3-phosphocholine [extracellular space] ⇌ Sn-Glycero-3-phosphocholine [periplasm] | several | - | - | -
D-glucuronat transport via diffusion (extracellular to periplasm) | D-Glucuronate [extracellular space] ⇌ D-Glucuronate [periplasm] | several | - | - | -
Glycine betaine transport via diffusion (extracellular to periplasm) | Glycine betaine [extracellular space] ⇌ Glycine betaine [periplasm] | several | - | - | -
Glycolate transport via diffusion (extracellular to periplasm) | Glycolate [extracellular space] ⇌ Glycolate [periplasm] | several | - | - | -
GMP transport via diffusion (extracellular to periplasm) | GMP [extracellular space] ⇌ GMP [periplasm] | several | - | - | -
Guanosine transport via diffusion (extracellular to periplasm) | Guanosine [extracellular space] ⇌ Guanosine [periplasm] | several | - | - | -
Hydrogen peroxide transport via diffusion (external) | Hydrogen peroxide [extracellular space] ⇌ Hydrogen peroxide [periplasm] | several | - | none (spontaneous) | -
H2O transport via diffusion (extracellular to periplasm) | H2O [extracellular space] ⇌ H2O [periplasm] | several | - | PHODBB_03198 (can also be spontaneous) | -
Mercury (Hg+2) transport via diffusion (extracellular to periplasm) | Mercury charged 2 [extracellular space] ⇌ Mercury charged 2 [periplasm] | several | - | - | -
L-homoserine transport via diffusion (extracellular to periplasm) | L-Homoserine [extracellular space] ⇌ L-Homoserine [periplasm] | several | - | - | -
Hexanoate transport via diffusion (extracellular to periplasm) | Hexanoate (n-C6:0) [extracellular space] ⇌ Hexanoate (n-C6:0) [periplasm] | several | - | - | -
Citrate transport via diffusion extracellular to periplasm | Isocitrate [extracellular space] ⇌ Isocitrate [periplasm] | several | - | - | -
L-isoleucine transport via diffusion (extracellular to periplasm) | L-Isoleucine [extracellular space] ⇌ L-Isoleucine [periplasm] | several | - | - | -
IMP transport via diffusion (extracellular to periplasm) | IMP [extracellular space] ⇌ IMP [periplasm] | several | - | - | -
Isethionate transport via diffusion (extracellular to periplasm) | Isethionic acid [extracellular space] ⇌ Isethionic acid [periplasm] | several | - | - | -
L-alanyl-L-glutamate transport via diffusion (extracellular to periplasm) | L-alanine-L-glutamate [extracellular space] ⇌ L-alanine-L-glutamate [periplasm] | several | - | - | -
L-leucine transport via diffusion (extracellular to periplasm) | L-Leucine [extracellular space] ⇌ L-Leucine [periplasm] | several | - | - | -
Methanol transport via diffusion (extracellular to periplasm) | Methanol [extracellular space] ⇌ Methanol [periplasm] | several | - | none (spontaneous) | -
L-methionine transport via diffusion (extracellular to periplasm) | L-Methionine [extracellular space] ⇌ L-Methionine [periplasm] | several | - | - | -
Magnesium (Mg+2) transport via diffusion (extracellular to periplasm) | Magnesium [extracellular space] ⇌ Magnesium [periplasm] | several | - | - | -
Manganese (Mn+2) transport via diffusion (extracellular to periplasm) | Manganese [extracellular space] ⇌ Manganese [periplasm] | several | - | - | -
Ammonia transport via diffusion (extracellular to periplasm) | Ammonium [extracellular space] ⇌ Ammonium [periplasm] | several | - | none (spontaneous) | -
Nickel transport via diffusion (extracellular to periplasm) | Nickel [extracellular space] ⇌ Nickel [periplasm] | several | - | - | -
Oxygen transport via diffusion (extracellular to periplasm) | O2 [extracellular space] ⇌ O2 [periplasm] | several | - | none (spontaneous) | -
Octanoate transport via diffusion (extracellular to periplasm) | Octanoate (n-C8:0) [extracellular space] ⇌ Octanoate (n-C8:0) [periplasm] | several | - | - | -
Phenethylamine transport via diffusion (extracellular to periplasm) | Phenethylamine [extracellular space] ⇌ Phenethylamine [periplasm] | several | - | - | -
Propionate transport via diffusion | Propionate (n-C3:0) [extracellular space] ⇌ Propionate (n-C3:0) [periplasm] | several | - | - | -
L-Prolinylglycine transport via diffusion (extracellular to periplasm) | L-Prolinylglycine [extracellular space] ⇌ L-Prolinylglycine [periplasm] | several | - | - | -
L-proline transport via diffusion (extracellular to periplasm) | L-Proline [extracellular space] ⇌ L-Proline [periplasm] | several | - | - | -
Putrescine transport via diffusion (extracellular to periplasm) | Putrescine [extracellular space] ⇌ Putrescine [periplasm] | several | - | - | -
Pyruvate transport via diffusion (extracellular to periplasm) | Pyruvate [extracellular space] ⇌ Pyruvate [periplasm] | several | - | - | -
Ribose transport via diffusion (extracellular to periplasm) | D-Ribose [extracellular space] ⇌ D-Ribose [periplasm] | several | - | - | -
L-serine transport via diffusion (extracellular to periplasm) | L-Serine [extracellular space] ⇌ L-Serine [periplasm] | several | - | - | -
Shikimate transport via diffusion (extracellular to periplasm) | Shikimate [extracellular space] ⇌ Shikimate [periplasm] | several | - | - | -
Sulfite transport via diffusion (extracellular to periplasm) | Sulfite [extracellular space] ⇌ Sulfite [periplasm] | several | - | - | -
Sucrose transport transport via diffusion (extracellular to periplasm) | Sucrose [extracellular space] ⇌ Sucrose [periplasm] | several | - | - | -
D Tagatose transport via diffusion extracellular to periplasm | D-Tagatose [extracellular space] ⇌ D-Tagatose [periplasm] | several | - | - | -
Thiocyanate transport via diffusion (extracellular to periplasm) | Thiocyanate [extracellular space] ⇌ Thiocyanate [periplasm] | several | - | - | -
Thymidine transport via diffusion (extracellular to periplasm) | Thymidine [extracellular space] ⇌ Thymidine [periplasm] | several | - | - | -
Thiosulfate transport via diffusion (extracellular to periplasm) | Thiosulfate [extracellular space] ⇌ Thiosulfate [periplasm] | several | - | - | -
UMP transport via diffusion (extracellular to periplasm) | UMP [extracellular space] ⇌ UMP [periplasm] | several | - | - | -
Uracil transport via diffusion (extracellular to periplasm) | Uracil [extracellular space] ⇌ Uracil [periplasm] | several | - | - | -
L-valine transport via diffusion (extracellular to periplasm) | L-Valine [extracellular space] ⇌ L-Valine [periplasm] | several | - | - | -
XMP transport via diffusion (extracellular to periplasm) | Xanthosine 5'-phosphate [extracellular space] ⇌ Xanthosine 5'-phosphate [periplasm] | several | - | - | -
Xanthosine transport via diffusion (extracellular to periplasm) | Xanthosine [extracellular space] ⇌ Xanthosine [periplasm] | several | - | - | -
D-xylose transport via diffusion (extracellular to periplasm) | D-Xylose [extracellular space] ⇌ D-Xylose [periplasm] | several | - | - | -